AGORA2 Streptococcus mutans B: Ubiquinone and other terpenoid-quinone biosynthesis
Organism: Streptococcus mutans B
16 reactions and 1 gene.

1. Chorismate pyruvate lyase, EC 4.1.3.40
   chorismate -> 4-hydroxybenzoate + Pyruvate  (cytosol)
   MetaNetX MNXR1161

2. Hydroxybenzoate octaprenyltransferase, EC 2.5.1.39
   4-hydroxybenzoate + all-trans-Octaprenyl diphosphate -> 3-Octaprenyl-4-hydroxybenzoate + Diphosphate  (cytosol)
   MetaNetX MNXR55621

3. Octaprenyl-hydroxybenzoate decarboxylase, EC 4.1.1.-
   3-Octaprenyl-4-hydroxybenzoate + H+ -> 2-Octaprenylphenol + CO2  (cytosol)
   MetaNetX MNXR3978

4. 2-Octaprenylphenol hydroxylase (anaerobic)
   2-Octaprenylphenol + 2 ATP + 3 H2O + NAD+ -> 2-Octaprenyl-6-hydroxyphenol + 2 ADP + 3 H+ + NADH + 2 phosphate  (cytosol)
   MetaNetX MNXR3981

5. 2-octaprenyl-6-hydroxyphenol methylase, EC 2.1.1.222, 2.1.1.64
   2-Octaprenyl-6-hydroxyphenol + S-Adenosyl-L-methionine -> 2-Octaprenyl-6-methoxyphenol + S-Adenosyl-L-homocysteine + H+  (cytosol)
   MetaNetX MNXR3953

6. 2-octaprenyl-6-methoxyphenol hydroxylase (anaerobic), EC 1.14.13.-
   2-Octaprenyl-6-methoxyphenol + 2 ATP + 3 H2O + NAD+ -> 2-Octaprenyl-6-methoxy-1,4-benzoquinol + 2 ADP + 3 H+ + NADH + 2 phosphate  (cytosol)

7. 2-Octaprenyl-6-methoxy-benzoquinol methylase, EC 2.1.1.201
   2-Octaprenyl-6-methoxy-1,4-benzoquinol + S-Adenosyl-L-methionine -> 2-Octaprenyl-3-methyl-6-methoxy- 1,4-benzoquinol + S-Adenosyl-L-homocysteine + H+  (cytosol)
   MetaNetX MNXR69584

8. 2-Octaprenyl-3-methyl-6-methoxy-1,4-benzoquinol hydroxylase (anaerobic), EC 1.14.13.-
   2-Octaprenyl-3-methyl-6-methoxy- 1,4-benzoquinol + 2 ATP + 3 H2O + NAD+ -> 2-Octaprenyl-3-methyl-5-hydroxy-6-methoxy-1,4-benzoquinol + 2 ADP + 3 H+ + NADH + 2 phosphate  (cytosol)
   MetaNetX MNXR69587

9. 3-Dimethylubiquinonol 3-methyltransferase, EC 2.1.1.64
   2-Octaprenyl-3-methyl-5-hydroxy-6-methoxy-1,4-benzoquinol + S-Adenosyl-L-methionine -> S-Adenosyl-L-homocysteine + H+ + Ubiquinol-8  (cytosol)
   MetaNetX MNXR1632

10. S-adenosylmethione:2-demthylmenaquinone methyltransferase (menaquinone 8)
   2-Demethylmenaquinone 8 + S-Adenosyl-L-methionine <-> S-Adenosyl-L-homocysteine + H+ + Menaquinone 8  (cytosol)
   Genes: 857110.3.1540.peg
   MetaNetX MNXR68360

11. 2 succinyl 6 hydroxy 2 4 cyclohexadiene 1 carboxylate synthase, EC 4.2.99.20, 2.2.1.9
   2-Oxoglutarate + H+ + Isochorismate <-> 2-Succinyl-6-hydroxy-2,4-cyclohexadiene-1-carboxylate + CO2 + Pyruvate  (cytosol)
   MetaNetX MNXR27537

12. O-succinylbenzoate-CoA synthase, EC 4.2.1.-
   2-Succinyl-6-hydroxy-2,4-cyclohexadiene-1-carboxylate -> H2O + o-Succinylbenzoate  (cytosol)
   MetaNetX MNXR4945

13. o-succinylbenzoate-CoA ligase, EC 6.2.1.26
   ATP + CoA + o-Succinylbenzoate -> AMP + Diphosphate + O-Succinylbenzoyl-CoA  (cytosol)
   MetaNetX MNXR4944

14. naphthoate synthase, EC 4.1.3.36
   O-Succinylbenzoyl-CoA -> CoA + 1,4-Dihydroxy-2-naphthoate  (cytosol)
   MetaNetX MNXR3857

15. 1,4-dihydroxy-2-naphthoate octaprenyltransferase
   1,4-Dihydroxy-2-naphthoate + all-trans-Octaprenyl diphosphate -> 2-Demethylmenaquinone 8 + CO2 + H+ + Diphosphate  (cytosol)

16. isochorismate synthase, EC 5.4.99.6
   chorismate <-> Isochorismate  (cytosol)
   MetaNetX MNXR3070